Metabolic pathways - Helicobacter felis (part 3 of 4)
KEGG pathway hfe01100
Organism: Helicobacter felis (Prokaryotes > Bacteria > Campylobacterota > Helicobacter)
The steps and any description are KEGG's general ones. This genome's genes are matched to them by orthology.

Methylcitrate cycle (module M00982, partly present):
Step 3: 2-Methyl-trans-aconitate <=> (Z)-But-2-ene-1,2,3-tricarboxylate. Reaction R11264. No gene is listed for this step.
  Alternative to steps 2-3: 2-Methylcitrate <=> (Z)-But-2-ene-1,2,3-tricarboxylate. 2-Methylcitrate <=> (Z)-But-2-ene-1,2,3-tricarboxylate + H2O (R04424, EC 4.2.1.79). Catalysed by 2-methylcitrate dehydratase: HFELIS_14830.
Step 4: (Z)-But-2-ene-1,2,3-tricarboxylate <=> (2S,3R)-3-Hydroxybutane-1,2,3-tricarboxylate. (2S,3R)-3-Hydroxybutane-1,2,3-tricarboxylate <=> (Z)-But-2-ene-1,2,3-tricarboxylate + H2O (R04425, EC 4.2.1.99). Catalysed by aconitate hydratase 2 / 2-methylisocitrate dehydratase: acnB.
Step 5: (2S,3R)-3-Hydroxybutane-1,2,3-tricarboxylate <=> Succinate. (2S,3R)-3-Hydroxybutane-1,2,3-tricarboxylate <=> Pyruvate + Succinate (R00409, EC 4.1.3.30). Catalysed by methylisocitrate lyase: HFELIS_14840.
Step 6: Succinate <=> Fumarate. Reaction R02164 (frdA, frdB, frdC), as in step 8 of module M00009.
Step 7: Fumarate <=> (S)-Malate. Reaction R01082 (HFELIS_10710), as in step 9 of module M00009.
Step 8: (S)-Malate <=> Oxaloacetate. Reaction R00361 (HFELIS_11870), as in step 10 of module M00009.

De novo pyrimidine biosynthesis, glutamine (+ PRPP) => UMP (module M00051, partly present):
Step 1: L-Glutamine <=> Carbamoyl phosphate. 2 ATP + L-Glutamine + HCO3- + H2O <=> 2 ADP + Orthophosphate + L-Glutamate + Carbamoyl phosphate (R00575, EC 6.3.5.5). Catalysed by carbamoyl-phosphate synthase large subunit: carB (HFELIS_12880); carbamoyl-phosphate synthase small subunit: carA (HFELIS_05040).
Step 2: Carbamoyl phosphate <=> N-Carbamoyl-L-aspartate. Carbamoyl phosphate + L-Aspartate <=> Orthophosphate + N-Carbamoyl-L-aspartate (R01397, EC 2.1.3.2). Catalysed by aspartate carbamoyltransferase catalytic subunit: pyrB (HFELIS_11330).
Step 3: N-Carbamoyl-L-aspartate <=> (S)-Dihydroorotate. (S)-Dihydroorotate + H2O <=> N-Carbamoyl-L-aspartate (R01993, EC 3.5.2.3). Catalysed by dihydroorotase: pyrC (HFELIS_01160), pyrC2 (HFELIS_02570).
Step 4: (S)-Dihydroorotate <=> Orotate. (S)-Dihydroorotate + Quinone <=> Orotate + Hydroquinone (R01868, EC 1.3.5.2). Catalysed by dihydroorotate dehydrogenase: pyrD (HFELIS_09080).
Step 5: Orotate + 5-Phospho-alpha-D-ribose 1-diphosphate <=> Orotidine 5'-phosphate. Orotidine 5'-phosphate + Diphosphate <=> Orotate + 5-Phospho-alpha-D-ribose 1-diphosphate (R01870, EC 2.4.2.10). Catalysed by orotate phosphoribosyltransferase: pyrE (HFELIS_10070).
Step 6: Orotidine 5'-phosphate <=> UMP. Orotidine 5'-phosphate <=> UMP + CO2 (R00965, EC 4.1.1.23). Catalysed by orotidine-5'-phosphate decarboxylase: pyrF (HFELIS_07550).

NAD biosynthesis, aspartate => quinolinate => NAD (module M00115, partly present):
Step 1: L-Aspartate <=> Iminoaspartate. Reaction R00481 or R07410 or R07407. No gene is listed for this step.
Step 2: Iminoaspartate <=> Quinolinate. Quinolinate + 2 H2O + Orthophosphate <=> Iminoaspartate + Glycerone phosphate (R04292, EC 2.5.1.72). Catalysed by quinolinate synthase: nadA (HFELIS_13450).
Step 3: Quinolinate <=> Nicotinate D-ribonucleotide. Nicotinate D-ribonucleotide + Diphosphate + CO2 <=> Quinolinate + 5-Phospho-alpha-D-ribose 1-diphosphate (R03348, EC 2.4.2.19). Catalysed by nicotinate-nucleotide pyrophosphorylase (carboxylating): nadC (HFELIS_13460).
Step 4: Nicotinate D-ribonucleotide <=> Deamino-NAD+. ATP + Nicotinate D-ribonucleotide <=> Diphosphate + Deamino-NAD+ (R03005, EC 2.7.7.18). Catalysed by nicotinate-nucleotide adenylyltransferase: HFELIS_06130.
Step 5: Deamino-NAD+ <=> NAD+. ATP + Deamino-NAD+ + Ammonia <=> AMP + Diphosphate + NAD+ (R00189, EC 6.3.1.5). Catalysed by NAD+ synthase: nadE (HFELIS_09930).

Pantothenate biosynthesis, valine/L-aspartate => pantothenate (module M00119, partly present):
Step 1: L-Valine <=> 3-Methyl-2-oxobutanoic acid. Reaction R01214 (ilvE), as in step 5 of module M00019.
Step 2: 3-Methyl-2-oxobutanoic acid <=> 2-Dehydropantoate. 5,10-Methylenetetrahydrofolate + 3-Methyl-2-oxobutanoic acid + H2O <=> Tetrahydrofolate + 2-Dehydropantoate (R01226, EC 2.1.2.11). Catalysed by 3-methyl-2-oxobutanoate hydroxymethyltransferase: panB (HFELIS_04400).
Step 3: 2-Dehydropantoate <=> (R)-Pantoate. Reaction R02472. No gene is listed for this step.
Step 4: New starting compound: L-Aspartate <=> beta-Alanine. L-Aspartate <=> beta-Alanine + CO2 (R00489, EC 4.1.1.11, 4.1.1.15). Catalysed by aspartate 1-decarboxylase: panD (HFELIS_05180); glutamate decarboxylase: HFELIS_16480.
Step 5: (R)-Pantoate + beta-Alanine <=> Pantothenate. ATP + (R)-Pantoate + beta-Alanine <=> AMP + Diphosphate + Pantothenate (R02473, EC 6.3.2.1). Catalysed by pantoate--beta-alanine ligase: panC (HFELIS_07540).

C1-unit interconversion, prokaryotes (module M00140, partly present):
Step 1: Tetrahydrofolate <=> 5,10-Methylenetetrahydrofolate. 5,10-Methylenetetrahydrofolate + Glycine + H2O <=> Tetrahydrofolate + L-Serine (R00945, EC 2.1.2.1). Catalysed by glycine hydroxymethyltransferase: glyA (HFELIS_12990).
Step 2: 5,10-Methylenetetrahydrofolate <=> 5,10-Methenyltetrahydrofolate. 5,10-Methylenetetrahydrofolate + NADP+ <=> 5,10-Methenyltetrahydrofolate + NADPH (R01220, EC 1.5.1.5). Catalysed by methylenetetrahydrofolate dehydrogenase (NADP+) / methenyltetrahydrofolate cyclohydrolase: folD (HFELIS_02280).
Step 3: 5,10-Methenyltetrahydrofolate <=> 10-Formyltetrahydrofolate. 5,10-Methenyltetrahydrofolate + H2O <=> 10-Formyltetrahydrofolate + H+ (R01655, EC 3.5.4.9). Catalysed by methylenetetrahydrofolate dehydrogenase (NADP+) / methenyltetrahydrofolate cyclohydrolase: folD.
Step 4: 10-Formyltetrahydrofolate <=> Tetrahydrofolate. Reaction R00943. No gene is listed for this step.

Thiamine biosynthesis, archaea, AIR (+ NAD+) => TMP/TPP (module M00896, partly present):
Step 1: Glycine + NAD+ <=> ADP-5-ethyl-4-methylthiazole-2-carboxylate. Reaction R12026. No gene is listed for this step.
Step 2: ADP-5-ethyl-4-methylthiazole-2-carboxylate <=> 2-(2-Carboxy-4-methylthiazol-5-yl)ethyl phosphate. Reaction R10711. No gene is listed for this step.
Step 3: New starting compound: Aminoimidazole ribotide <=> 4-Amino-2-methyl-5-(phosphooxymethyl)pyrimidine. Aminoimidazole ribotide + S-Adenosyl-L-methionine <=> 4-Amino-2-methyl-5-(phosphooxymethyl)pyrimidine + 5'-Deoxyadenosine + L-Methionine + Formate + CO (R03472, EC 4.1.99.17). Catalysed by phosphomethylpyrimidine synthase: HFELIS_02260.
Step 4: 4-Amino-2-methyl-5-(phosphooxymethyl)pyrimidine <=> 4-Amino-5-hydroxymethyl-2-methylpyrimidine diphosphate. Reaction R04509. No gene is listed for this step.
Step 5: 4-Amino-5-hydroxymethyl-2-methylpyrimidine diphosphate + 2-(2-Carboxy-4-methylthiazol-5-yl)ethyl phosphate <=> Thiamin monophosphate. 4-Amino-5-hydroxymethyl-2-methylpyrimidine diphosphate + 2-(2-Carboxy-4-methylthiazol-5-yl)ethyl phosphate <=> Thiamin monophosphate + Diphosphate + CO2 (R10712, EC 2.5.1.3). Catalysed by thiamine-phosphate pyrophosphorylase: HFELIS_11110, HFELIS_15420.
Step 6: Thiamin monophosphate <=> Thiamin diphosphate. ATP + Thiamin monophosphate <=> ADP + Thiamin diphosphate (R00617, EC 2.7.4.16). Catalysed by thiamine-monophosphate kinase: HFELIS_13470.

GDP-D-Rha4N biosynthesis, Fru-6P => GDP-D-Rha4N (module M01006, partly present):
Step 1: D-Fructose 6-phosphate <=> D-Mannose 6-phosphate. Reaction R00772. No gene is listed for this step.
Step 2: D-Mannose 6-phosphate <=> D-Mannose 1-phosphate (R01818, EC 5.4.2.8). Catalysed by phosphomannomutase / phosphoglucomutase: HFELIS_08330.
Step 3: D-Mannose 1-phosphate <=> GDP-mannose. GTP + D-Mannose 1-phosphate <=> Diphosphate + GDP-mannose (R00885, EC 2.7.7.13). Catalysed by mannose-1-phosphate guanylyltransferase: manC (HFELIS_15180).
Step 4: GDP-mannose <=> GDP-4-dehydro-6-deoxy-D-mannose. Reaction R00888 (gmd), as in step 1 of module M01016.
Step 5: GDP-4-dehydro-6-deoxy-D-mannose <=> GDP-4-amino-4,6-dideoxy-alpha-D-mannose. Reaction R10460. No gene is listed for this step.

Serine biosynthesis, glycerate-3P => serine (module M00020, partly present):
Step 1: 3-Phospho-D-glycerate <=> 3-Phosphonooxypyruvate. 3-Phospho-D-glycerate + NAD+ <=> 3-Phosphonooxypyruvate + NADH + H+ (R01513, EC 1.1.1.95). Catalysed by D-3-phosphoglycerate dehydrogenase / 2-oxoglutarate reductase: HFELIS_14530.
Step 2: 3-Phosphonooxypyruvate <=> O-Phospho-L-serine. Reaction R04173. No gene is listed for this step.
Step 3: O-Phospho-L-serine <=> L-Serine. O-Phospho-L-serine + H2O <=> L-Serine + Orthophosphate (R00582, EC 3.1.3.3). Catalysed by phosphoserine phosphatase: serB (HFELIS_07660).

C10-C20 isoprenoid biosynthesis, bacteria (module M00364, partly present):
Step 1: Dimethylallyl diphosphate + Isopentenyl diphosphate <=> Geranyl diphosphate. Dimethylallyl diphosphate + Isopentenyl diphosphate <=> Diphosphate + Geranyl diphosphate (R01658, EC 2.5.1.1). Catalysed by farnesyl diphosphate synthase: ispA (HFELIS_05150).
Step 2: Geranyl diphosphate + Isopentenyl diphosphate <=> trans,trans-Farnesyl diphosphate. Geranyl diphosphate + Isopentenyl diphosphate <=> Diphosphate + trans,trans-Farnesyl diphosphate (R02003, EC 2.5.1.10). Catalysed by farnesyl diphosphate synthase: ispA.
Step 3: trans,trans-Farnesyl diphosphate + Isopentenyl diphosphate <=> Geranylgeranyl diphosphate. Reaction R02061. No gene is listed for this step.

Polyamine biosynthesis, arginine => agmatine => putrescine => spermidine (module M00133, partly present):
Step 1: L-Arginine <=> Agmatine. L-Arginine <=> Agmatine + CO2 (R00566, EC 4.1.1.19). Catalysed by arginine decarboxylase: speA (HFELIS_09910).
Step 2: Agmatine <=> Putrescine. Reaction R01157. No gene is listed for this step.
Step 3: New starting compound: S-Adenosyl-L-methionine <=> S-Adenosylmethioninamine. Reaction R00178. No gene is listed for this step.
Step 4: S-Adenosylmethioninamine + Putrescine <=> Spermidine. S-Adenosylmethioninamine + Putrescine <=> 5'-Methylthioadenosine + Spermidine (R01920, EC 2.5.1.16). Catalysed by spermidine synthase: HFELIS_06870.

Dissimilatory nitrate reduction, nitrate => ammonia (module M00530, partly present):
Step 1: Nitrate <=> Nitrite. Nitrite + Acceptor + H2O <=> Nitrate + Reduced acceptor (R00798, EC 1.7.99.-). Catalysed by nitrate reductase (cytochrome): Hfelis03130 (HFELIS_03130); nitrate reductase (cytochrome), electron transfer subunit: HFELIS_04660. Alternatively: 2 Ferrocytochrome + Nitrate <=> 2 Ferricytochrome + Nitrite + H2O (R03071, EC 1.9.6.1). Catalysed by nitrate reductase (cytochrome): Hfelis03130.
Step 2: Nitrite <=> Ammonia. Reaction R00787 or R05712. No gene is listed for this step.

GDP-DDmanHep biosynthesis, sedoheptulose-7P => GDP-DDmanHep (module M01028, partly present):
Step 1: Sedoheptulose 7-phosphate <=> D-glycero-alpha-D-manno-Heptose 7-phosphate (R09769, EC 5.3.1.28). Catalysed by D-sedoheptulose 7-phosphate isomerase: gmhA.
Step 2: D-glycero-alpha-D-manno-Heptose 7-phosphate <=> D-glycero-alpha-D-manno-Heptose 1,7-bisphosphate. Reaction R09770. No gene is listed for this step.
Step 3: D-glycero-alpha-D-manno-Heptose 1,7-bisphosphate <=> D-glycero-alpha-D-manno-Heptose 1-phosphate. D-glycero-alpha-D-manno-Heptose 1,7-bisphosphate + H2O <=> D-glycero-alpha-D-manno-Heptose 1-phosphate + Orthophosphate (R09771, EC 3.1.3.83). Catalysed by D-glycero-D-manno-heptose 1,7-bisphosphate phosphatase: gmhB.
Step 4: D-glycero-alpha-D-manno-Heptose 1-phosphate <=> GDP-D-glycero-alpha-D-manno-heptose. Reaction R09772. No gene is listed for this step.

Further reactions:
  Acetoacetyl-[acp] <=> (3R)-3-Hydroxybutanoyl-[acyl-carrier protein]. (3R)-3-Hydroxybutanoyl-[acyl-carrier protein] + NADP+ <=> Acetoacetyl-[acp] + NADPH + H+ (R04533, EC 1.1.1.100). Catalysed by 3-oxoacyl-[acyl-carrier protein] reductase: HFELIS_00110, fabG.
  (3R)-3-Hydroxybutanoyl-[acyl-carrier protein] <=> But-2-enoyl-[acyl-carrier protein]. (3R)-3-Hydroxybutanoyl-[acyl-carrier protein] <=> But-2-enoyl-[acyl-carrier protein] + H2O (R04428, EC 4.2.1.59). Catalysed by 3-hydroxyacyl-[acyl-carrier-protein] dehydratase: HFELIS_06990.
  Butyryl-[acp] + Malonyl-[acyl-carrier protein] <=> 3-Oxohexanoyl-[acp]. Butyryl-[acp] + Malonyl-[acyl-carrier protein] <=> 3-Oxohexanoyl-[acp] + CO2 + Acyl-carrier protein (R04952, EC 2.3.1.179). Catalysed by 3-oxoacyl-[acyl-carrier-protein] synthase II: fabF.
  3-Oxohexanoyl-[acp] <=> (3R)-3-Hydroxyhexanoyl-[acyl-carrier protein]. (3R)-3-Hydroxyhexanoyl-[acyl-carrier protein] + NADP+ <=> 3-Oxohexanoyl-[acp] + NADPH + H+ (R04953, EC 1.1.1.100). Catalysed by 3-oxoacyl-[acyl-carrier protein] reductase: HFELIS_00110, fabG.
  (3R)-3-Hydroxyhexanoyl-[acyl-carrier protein] <=> trans-Hex-2-enoyl-[acp]. (3R)-3-Hydroxyhexanoyl-[acyl-carrier protein] <=> trans-Hex-2-enoyl-[acp] + H2O (R04954, EC 4.2.1.59). Catalysed by 3-hydroxyacyl-[acyl-carrier-protein] dehydratase: HFELIS_06990.
  Hexanoyl-[acp] + Malonyl-[acyl-carrier protein] <=> 3-Oxooctanoyl-[acp]. Hexanoyl-[acp] + Malonyl-[acyl-carrier protein] <=> 3-Oxooctanoyl-[acp] + CO2 + Acyl-carrier protein (R04957, EC 2.3.1.179). Catalysed by 3-oxoacyl-[acyl-carrier-protein] synthase II: fabF.
  3-Oxooctanoyl-[acp] <=> (3R)-3-Hydroxyoctanoyl-[acyl-carrier protein]. (3R)-3-Hydroxyoctanoyl-[acyl-carrier protein] + NADP+ <=> 3-Oxooctanoyl-[acp] + NADPH + H+ (R04536, EC 1.1.1.100). Catalysed by 3-oxoacyl-[acyl-carrier protein] reductase: HFELIS_00110, fabG.
  (3R)-3-Hydroxyoctanoyl-[acyl-carrier protein] <=> trans-Oct-2-enoyl-[acp]. (3R)-3-Hydroxyoctanoyl-[acyl-carrier protein] <=> trans-Oct-2-enoyl-[acp] + H2O (R04537, EC 4.2.1.59). Catalysed by 3-hydroxyacyl-[acyl-carrier-protein] dehydratase: HFELIS_06990.
  Octanoyl-[acp] + Malonyl-[acyl-carrier protein] <=> 3-Oxodecanoyl-[acp]. Octanoyl-[acp] + Malonyl-[acyl-carrier protein] <=> 3-Oxodecanoyl-[acp] + CO2 + Acyl-carrier protein (R04960, EC 2.3.1.179). Catalysed by 3-oxoacyl-[acyl-carrier-protein] synthase II: fabF.
  3-Oxodecanoyl-[acp] <=> (3R)-3-Hydroxydecanoyl-[acyl-carrier protein]. (3R)-3-Hydroxydecanoyl-[acyl-carrier protein] + NADP+ <=> 3-Oxodecanoyl-[acp] + NADPH (R04534, EC 1.1.1.100). Catalysed by 3-oxoacyl-[acyl-carrier protein] reductase: HFELIS_00110, fabG.
  (3R)-3-Hydroxydecanoyl-[acyl-carrier protein] <=> trans-Dec-2-enoyl-[acp]. (3R)-3-Hydroxydecanoyl-[acyl-carrier protein] <=> trans-Dec-2-enoyl-[acp] + H2O (R04535, EC 4.2.1.59). Catalysed by 3-hydroxyacyl-[acyl-carrier-protein] dehydratase: HFELIS_06990.
  Decanoyl-[acp] + Malonyl-[acyl-carrier protein] <=> 3-Oxododecanoyl-[acp]. Decanoyl-[acp] + Malonyl-[acyl-carrier protein] <=> 3-Oxododecanoyl-[acp] + CO2 + Acyl-carrier protein (R04963, EC 2.3.1.179). Catalysed by 3-oxoacyl-[acyl-carrier-protein] synthase II: fabF.
  3-Oxododecanoyl-[acp] <=> (3R)-3-Hydroxydodecanoyl-[acyl-carrier protein]. (3R)-3-Hydroxydodecanoyl-[acyl-carrier protein] + NADP+ <=> 3-Oxododecanoyl-[acp] + NADPH + H+ (R04964, EC 1.1.1.100). Catalysed by 3-oxoacyl-[acyl-carrier protein] reductase: HFELIS_00110, fabG.
  (3R)-3-Hydroxydodecanoyl-[acyl-carrier protein] <=> trans-Dodec-2-enoyl-[acp]. (3R)-3-Hydroxydodecanoyl-[acyl-carrier protein] <=> trans-Dodec-2-enoyl-[acp] + H2O (R04965, EC 4.2.1.59). Catalysed by 3-hydroxyacyl-[acyl-carrier-protein] dehydratase: HFELIS_06990.
  Dodecanoyl-[acyl-carrier protein] + Malonyl-[acyl-carrier protein] <=> 3-Oxotetradecanoyl-[acp]. Dodecanoyl-[acyl-carrier protein] + Malonyl-[acyl-carrier protein] <=> 3-Oxotetradecanoyl-[acp] + CO2 + Acyl-carrier protein (R04726, EC 2.3.1.179). Catalysed by 3-oxoacyl-[acyl-carrier-protein] synthase II: fabF.
  3-Oxotetradecanoyl-[acp] <=> (3R)-3-Hydroxytetradecanoyl-[acyl-carrier protein]. (3R)-3-Hydroxytetradecanoyl-[acyl-carrier protein] + NADP+ <=> 3-Oxotetradecanoyl-[acp] + NADPH + H+ (R04566, EC 1.1.1.100). Catalysed by 3-oxoacyl-[acyl-carrier protein] reductase: HFELIS_00110, fabG.
  (3R)-3-Hydroxytetradecanoyl-[acyl-carrier protein] <=> trans-Tetradec-2-enoyl-[acp]. (3R)-3-Hydroxytetradecanoyl-[acyl-carrier protein] <=> trans-Tetradec-2-enoyl-[acp] + H2O (R04568, EC 4.2.1.59). Catalysed by 3-hydroxyacyl-[acyl-carrier-protein] dehydratase: HFELIS_06990.
  Tetradecanoyl-[acp] + Malonyl-[acyl-carrier protein] <=> 3-Oxohexadecanoyl-[acp]. Tetradecanoyl-[acp] + Malonyl-[acyl-carrier protein] <=> 3-Oxohexadecanoyl-[acp] + CO2 + Acyl-carrier protein (R04968, EC 2.3.1.179). Catalysed by 3-oxoacyl-[acyl-carrier-protein] synthase II: fabF.
  3-Oxohexadecanoyl-[acp] <=> (3R)-3-Hydroxypalmitoyl-[acyl-carrier protein]. (3R)-3-Hydroxypalmitoyl-[acyl-carrier protein] + NADP+ <=> 3-Oxohexadecanoyl-[acp] + NADPH + H+ (R04543, EC 1.1.1.100). Catalysed by 3-oxoacyl-[acyl-carrier protein] reductase: HFELIS_00110, fabG.
  (3R)-3-Hydroxypalmitoyl-[acyl-carrier protein] <=> trans-Hexadec-2-enoyl-[acp]. (3R)-3-Hydroxypalmitoyl-[acyl-carrier protein] <=> trans-Hexadec-2-enoyl-[acp] + H2O (R04544, EC 4.2.1.59). Catalysed by 3-hydroxyacyl-[acyl-carrier-protein] dehydratase: HFELIS_06990.
  3-Oxohexanoyl-CoA <=> Butanoyl-CoA + Acetyl-CoA. Acetyl-CoA + Butanoyl-CoA <=> CoA + 3-Oxohexanoyl-CoA (R01177, EC 2.3.1.9). Catalysed by acetyl-CoA C-acetyltransferase: atoB2 (HFELIS_05870).
  Acetoacetyl-CoA <=> Acetyl-CoA. 2 Acetyl-CoA <=> CoA + Acetoacetyl-CoA (R00238, EC 2.3.1.9). Catalysed by acetyl-CoA C-acetyltransferase: atoB2.
  3-Oxopropanoate <=> 3-Hydroxypropanoate. 3-Hydroxypropanoate + NADP+ <=> 3-Oxopropanoate + NADPH + H+ (R09289, EC 1.1.1.-). Catalysed by 3-hydroxy acid dehydrogenase / malonic semialdehyde reductase: ydfG (HFELIS_15050).
  2-Hydroxymuconate <=> gamma-Oxalocrotonate (R03966, EC 5.3.2.6). Catalysed by 4-oxalocrotonate tautomerase: HFELIS_01630, HFELIS_04270.
  2-Hydroxy-5-methyl-cis,cis-muconate <=> 2-Oxo-5-methyl-cis-muconate (R05389, EC 5.3.2.6). Catalysed by 4-oxalocrotonate tautomerase: HFELIS_01630, HFELIS_04270.
  (R)-3-Hydroxybutanoyl-CoA <=> Crotonoyl-CoA. (R)-3-Hydroxybutanoyl-CoA <=> Crotonoyl-CoA + H2O (R03027, EC 4.2.1.55). Catalysed by 3-hydroxybutyryl-CoA dehydratase: HFELIS_00120.
  L-Methionine <=> S-Adenosyl-L-methionine. Orthophosphate + Diphosphate + S-Adenosyl-L-methionine <=> ATP + L-Methionine + H2O (R00177, EC 2.5.1.6). Catalysed by S-adenosylmethionine synthetase: metK (HFELIS_12340).
  5'-Methylthioadenosine <=> 5-Methylthio-D-ribose. 5'-Methylthioadenosine + H2O <=> Adenine + 5-Methylthio-D-ribose (R01401, EC 3.2.2.9). Catalysed by adenosylhomocysteine/aminodeoxyfutalosine nucleosidase: pfs.
  trans-Anhydromevalonate 5-phosphate <=> Isopentenyl phosphate. trans-Anhydromevalonate 5-phosphate <=> Isopentenyl phosphate + CO2 (R12895, EC 4.1.1.126). Catalysed by flavin prenyltransferase: HFELIS_02200.
  5-Oxopentanoate <=> Glutarate. 5-Oxopentanoate + NAD+ + H2O <=> Glutarate + NADH + H+ (R02401, EC 1.2.1.20). Catalysed by succinate-semialdehyde dehydrogenase / glutarate-semialdehyde dehydrogenase: HFELIS_10770.
  Glutarate + 2-Oxoglutarate <=> (S)-2-Hydroxyglutarate + Succinate. Glutarate + 2-Oxoglutarate + Oxygen <=> (S)-2-Hydroxyglutarate + Succinate + CO2 (R12216, EC 1.14.11.64). Catalysed by glutarate dioxygenase: HFELIS_13920.
  (S)-2-Hydroxyglutarate <=> 2-Oxoglutarate. (S)-2-Hydroxyglutarate + Quinone <=> 2-Oxoglutarate + Hydroquinone (R12217, EC 1.1.5.13). Catalysed by (S)-2-hydroxyglutarate dehydrogenase: HFELIS_13910.
  Glycolate + Oxygen <=> Glyoxylate + Hydrogen peroxide (R00475, EC 1.1.3.15). Catalysed by glycolate dehydrogenase FAD-linked subunit: glcD (HFELIS_11850).
  D-Ribulose 1-phosphate <=> Glycerone phosphate. D-Ribulose 1-phosphate <=> Glycerone phosphate + Glycolaldehyde (R12696, EC 4.1.2.17). Catalysed by L-fuculose-phosphate aldolase: HFELIS_07300.
  1-Deoxy-D-xylulose 5-phosphate + Iminoglycine + Thiocarboxy-[sulfur-carrier protein] <=> 2-[(2R,5Z)-2-Carboxy-4-methylthiazol-5(2H)-ylidene]ethyl phosphate. 1-Deoxy-D-xylulose 5-phosphate + Iminoglycine + Thiocarboxy-[sulfur-carrier protein] <=> 2-[(2R,5Z)-2-Carboxy-4-methylthiazol-5(2H)-ylidene]ethyl phosphate + Sulfur-carrier protein + 2 H2O (R10247, EC 2.8.1.10). Catalysed by thiazole synthase: HFELIS_05230.
  Demethylmenaquinol <=> Menaquinol. Demethylmenaquinol + S-Adenosyl-L-methionine <=> Menaquinol + S-Adenosyl-L-homocysteine (R09736, EC 2.1.1.163). Catalysed by demethylmenaquinone methyltransferase / 2-methoxy-6-polyprenyl-1,4-benzoquinol methylase: ubiE (HFELIS_02140).
  4-Hydroxybenzoate + all-trans-Polyprenyl diphosphate <=> 4-Hydroxy-3-polyprenylbenzoate. all-trans-Polyprenyl diphosphate + 4-Hydroxybenzoate <=> 4-Hydroxy-3-polyprenylbenzoate + Diphosphate (R05000, EC 2.5.1.39). Catalysed by 4-hydroxybenzoate polyprenyltransferase: ubiA (HFELIS_13410).
  4-Hydroxy-3-polyprenylbenzoate <=> 2-Polyprenylphenol. 2-Polyprenylphenol + CO2 <=> 4-Hydroxy-3-polyprenylbenzoate (R04985, EC 4.1.1.98). Catalysed by 4-hydroxy-3-polyprenylbenzoate decarboxylase: HFELIS_14520; flavin prenyltransferase: HFELIS_02200.
  2-Methoxy-6-all-trans-polyprenyl-1,4-benzoquinol <=> 5-Methoxy-2-methyl-3-(all-trans-polyprenyl)benzene-1,4-diol. S-Adenosyl-L-methionine + 2-Methoxy-6-all-trans-polyprenyl-1,4-benzoquinol <=> S-Adenosyl-L-homocysteine + 5-Methoxy-2-methyl-3-(all-trans-polyprenyl)benzene-1,4-diol (R09737, EC 2.1.1.201). Catalysed by demethylmenaquinone methyltransferase / 2-methoxy-6-polyprenyl-1,4-benzoquinol methylase: ubiE.
  L-Cystathionine <=> L-Homocysteine. L-Cystathionine + H2O <=> L-Homocysteine + Ammonia + Pyruvate (R01286, EC 4.4.1.13). Catalysed by cysteine-S-conjugate beta-lyase: HFELIS_07120.
  Coproporphyrin III <=> Fe-coproporphyrin III. Fe-coproporphyrin III + 2 H+ <=> Coproporphyrin III + Fe2+ (R11329, EC 4.99.1.9). Catalysed by protoporphyrin/coproporphyrin ferrochelatase: hemH.
  L-Leucine <=> 4-Methyl-2-oxopentanoate. L-Leucine + 2-Oxoglutarate <=> 4-Methyl-2-oxopentanoate + L-Glutamate (R01090, EC 2.6.1.42). Catalysed by branched-chain amino acid aminotransferase: ilvE.
  Oxaloacetate <=> L-Aspartate. L-Aspartate + 2-Oxoglutarate <=> Oxaloacetate + L-Glutamate (R00355, EC 2.6.1.1). Catalysed by aspartate aminotransferase: aspB (HFELIS_01330).
  Anthraniloyl-CoA <=> 2-Methylquinolin-4-ol. Anthraniloyl-CoA + 2 Malonyl-CoA <=> 2-Methylquinolin-4-ol + 3 CO2 + 3 CoA (R12049, EC 2.3.1.-). Catalysed by acyl carrier protein: HFELIS_00140, acpP (HFELIS_04030).
  Indoleglycerol phosphate <=> Indole. Indoleglycerol phosphate <=> Indole + D-Glyceraldehyde 3-phosphate (R02340, EC 4.2.1.20). Catalysed by tryptophan synthase alpha chain: trpA; tryptophan synthase beta chain: trpB.
  Hydroxylamine <=> Nitrite. Hydroxylamine + H2O + 4 Ferricytochrome c <=> Nitrite + 4 Ferrocytochrome c + 5 H+ (R10164, EC 1.7.2.6). Catalysed by hydroxylamine dehydrogenase: HFELIS_07960.
  CO2 <=> Formate. CO2 + Hydrogen <=> Formate (R12754, EC 1.17.98.5). Catalysed by formate dehydrogenase (hydrogenase) / hydrogen-dependent carbon dioxide reductase: HFELIS_01590.
  O-Phospho-4-hydroxy-L-threonine <=> 2-Amino-3-oxo-4-phosphonooxybutyrate. O-Phospho-4-hydroxy-L-threonine + NAD+ <=> 2-Amino-3-oxo-4-phosphonooxybutyrate + NADH + H+ (R05681, EC 1.1.1.262). Catalysed by 4-hydroxythreonine-4-phosphate dehydrogenase: pdxA (HFELIS_08230).
  2-Amino-3-oxo-4-phosphonooxybutyrate <=> 3-Amino-2-oxopropyl phosphate. 2-Amino-3-oxo-4-phosphonooxybutyrate <=> 3-Amino-2-oxopropyl phosphate + CO2 (R07406, EC 1.1.1.262). Catalysed by 4-hydroxythreonine-4-phosphate dehydrogenase: pdxA.
  3-Amino-2-oxopropyl phosphate <=> Pyridoxine phosphate. 3-Amino-2-oxopropyl phosphate + 1-Deoxy-D-xylulose 5-phosphate <=> Pyridoxine phosphate + Orthophosphate + 2 H2O (R05838, EC 2.6.99.2). Catalysed by pyridoxine 5-phosphate synthase: pdxJ (HFELIS_08220).
  IMP <=> Inosine. IMP + H2O <=> Inosine + Orthophosphate (R01126, EC 3.1.3.5). Catalysed by 5'/3'-nucleotidase: surE (HFELIS_05140).
  AMP <=> Adenosine. AMP + H2O <=> Adenosine + Orthophosphate (R00183, EC 3.1.3.5). Catalysed by 5'/3'-nucleotidase: surE.
  S-Adenosyl-L-homocysteine <=> S-Ribosyl-L-homocysteine. S-Adenosyl-L-homocysteine + H2O <=> S-Ribosyl-L-homocysteine + Adenine (R00194, EC 3.2.2.9). Catalysed by adenosylhomocysteine/aminodeoxyfutalosine nucleosidase: pfs.
  S-Ribosyl-L-homocysteine <=> L-Homocysteine. S-Ribosyl-L-homocysteine <=> (S)-4,5-Dihydroxypentane-2,3-dione + L-Homocysteine (R01291, EC 4.4.1.21). Catalysed by S-ribosylhomocysteine lyase: HFELIS_07130.
  7,8-Dihydroneopterin 3'-triphosphate <=> 6-Pyruvoyltetrahydropterin. 7,8-Dihydroneopterin 3'-triphosphate <=> 6-Pyruvoyltetrahydropterin + Triphosphate (R04286, EC 4.2.3.12). Catalysed by 6-pyruvoyltetrahydropterin/6-carboxytetrahydropterin synthase: HFELIS_05120.
  UDP-N-acetyl-alpha-D-glucosamine <=> N-Acetyl-D-mannosamine. UDP-N-acetyl-alpha-D-glucosamine + H2O <=> N-Acetyl-D-mannosamine + UDP (R00414, EC 3.2.1.183). Catalysed by UDP-N-acetylglucosamine 2-epimerase (hydrolysing): HFELIS_02730.
  CMP-N-acetylneuraminate <=> CMP-N-glycoloylneuraminate. CMP-N-acetylneuraminate + 2 Ferrocytochrome b5 + Oxygen + 2 H+ <=> CMP-N-glycoloylneuraminate + 2 Ferricytochrome b5 + H2O (R01115, EC 1.14.18.2). Catalysed by CMP-N-acetylneuraminate monooxygenase: HFELIS_01840, HFELIS_09990.
  6-Amino-6-deoxyfutalosine <=> Futalosine. 6-Amino-6-deoxyfutalosine + H2O <=> Futalosine + Ammonia (R10695, EC 3.5.4.40). Catalysed by aminodeoxyfutalosine deaminase: HFELIS_02560.
  Ammonia <=> L-Glutamine. ATP + L-Glutamate + Ammonia <=> ADP + Orthophosphate + L-Glutamine (R00253, EC 6.3.1.2). Catalysed by glutamine synthetase: glnA (HFELIS_13510).
  L-Arginine <=> L-Ornithine + Urea. L-Arginine + H2O <=> L-Ornithine + Urea (R00551, EC 3.5.3.1). Catalysed by arginase: HFELIS_11500.
  L-Tyrosine <=> 3-(4-Hydroxyphenyl)pyruvate. L-Tyrosine + 2-Oxoglutarate <=> 3-(4-Hydroxyphenyl)pyruvate + L-Glutamate (R00734, EC 2.6.1.1). Catalysed by aspartate aminotransferase: aspB.
  L-Serine <=> Pyruvate. L-Serine <=> Pyruvate + Ammonia (R00220, EC 4.3.1.17). Catalysed by L-serine dehydratase: sdaA (HFELIS_04150).
  8-Amino-7-(carboxyamino)nonanoate <=> Dethiobiotin. 8-Amino-7-(carboxyamino)nonanoate + ATP <=> Dethiobiotin + ADP + Orthophosphate (R12934, EC 6.3.3.3). Catalysed by dethiobiotin synthetase: HFELIS_05210.
  UDP-N-acetyl-2-amino-2-deoxy-D-glucuronate <=> UDP-2-acetamido-2-deoxy-alpha-D-ribo-hex-3-uluronate. UDP-N-acetyl-2-amino-2-deoxy-D-glucuronate + NAD+ <=> UDP-2-acetamido-2-deoxy-alpha-D-ribo-hex-3-uluronate + NADH + H+ (R10140, EC 1.1.1.335). Catalysed by UDP-N-acetyl-2-amino-2-deoxyglucuronate dehydrogenase: HFELIS_04170.
  (S)-1-Pyrroline-5-carboxylate <=> L-Proline. L-Proline + NADP+ <=> (S)-1-Pyrroline-5-carboxylate + NADPH + H+ (R01251, EC 1.5.1.2). Catalysed by pyrroline-5-carboxylate reductase: HFELIS_11140.
  UDP-alpha-D-galactose <=> UDP-glucose. UDP-glucose <=> UDP-alpha-D-galactose (R00291, EC 5.1.3.2). Catalysed by UDP-glucose 4-epimerase: galE (HFELIS_08270).
  1-Acyl-sn-glycerol 3-phosphate <=> Phosphatidate. Phosphatidate + CoA <=> 1-Acyl-sn-glycerol 3-phosphate + Acyl-CoA (R02241, EC 2.3.1.51). Catalysed by 1-acyl-sn-glycerol-3-phosphate acyltransferase: plsC (HFELIS_13500).
  (S)-1-Pyrroline-5-carboxylate <=> L-Proline. L-Proline + NAD+ <=> (S)-1-Pyrroline-5-carboxylate + NADH + H+ (R01248, EC 1.5.1.2). Catalysed by pyrroline-5-carboxylate reductase: HFELIS_11140.
  GMP <=> Guanosine. GMP + H2O <=> Guanosine + Orthophosphate (R01227, EC 3.1.3.5). Catalysed by 5'/3'-nucleotidase: surE.
  4-Amino-5-hydroxymethyl-2-methylpyrimidine diphosphate + 4-Methyl-5-(2-phosphooxyethyl)thiazole <=> Thiamin monophosphate. 4-Amino-5-hydroxymethyl-2-methylpyrimidine diphosphate + 4-Methyl-5-(2-phosphooxyethyl)thiazole <=> Diphosphate + Thiamin monophosphate (R03223, EC 2.5.1.3). Catalysed by thiamine-phosphate pyrophosphorylase: HFELIS_11110, HFELIS_15420.
  Phenylpyruvate <=> L-Phenylalanine. L-Phenylalanine + 2-Oxoglutarate <=> Phenylpyruvate + L-Glutamate (R00694, EC 2.6.1.1). Catalysed by aspartate aminotransferase: aspB.
  Prephenate <=> 3-(4-Hydroxyphenyl)pyruvate. Prephenate + NAD+ <=> 3-(4-Hydroxyphenyl)pyruvate + CO2 + NADH + H+ (R01728, EC 1.3.1.12). Catalysed by prephenate dehydrogenase: tyrA (HFELIS_11180).
  N,N'-Diacetyllegionaminate <=> CMP-N,N'-diacetyllegionaminate. CTP + N,N'-Diacetyllegionaminate <=> CMP-N,N'-diacetyllegionaminate + Diphosphate (R10182, EC 2.7.7.82). Catalysed by CMP-N,N'-diacetyllegionaminic acid synthase: siaB (HFELIS_02740).
  D-Glucose 1-phosphate <=> D-Glucose 6-phosphate (R08639, EC 5.4.2.2). Catalysed by phosphomannomutase / phosphoglucomutase: HFELIS_08330.
  Thiosulfate <=> Tetrathionate. 2 Thiosulfate + 2 Ferricytochrome c <=> Tetrathionate + 2 Ferrocytochrome c (R00029, EC 1.8.2.2). Catalysed by thiosulfate dehydrogenase: HFELIS_01540.
  Ubiquinone + NADH + H+ => Ubiquinol + NAD+. Ubiquinone + NADH + H+ + 4 H+ <=> Ubiquinol + NAD+ + 4 H+ (R11945, EC 7.1.1.2). Catalysed by NADH-quinone oxidoreductase subunit A: HFELIS_08480; NADH-quinone oxidoreductase subunit B: HFELIS_08470; NADH-quinone oxidoreductase subunit C: HFELIS_08460; NADH-quinone oxidoreductase subunit D: HFELIS_08450; NADH-quinone oxidoreductase subunit E: HFELIS_08440; NADH-quinone oxidoreductase subunit G: HFELIS_08430; NADH-quinone oxidoreductase subunit H: HFELIS_08420; NADH-quinone oxidoreductase subunit I: HFELIS_08410; NADH-quinone oxidoreductase subunit J: HFELIS_08400; NADH-quinone oxidoreductase subunit K: HFELIS_08390; NADH-quinone oxidoreductase subunit L: HFELIS_08380; NADH-quinone oxidoreductase subunit M: HFELIS_08370; NADH-quinone oxidoreductase subunit N: HFELIS_08360.
  D-Ribose 5-phosphate <=> 5-Phospho-alpha-D-ribose 1-diphosphate. ATP + D-Ribose 5-phosphate <=> AMP + 5-Phospho-alpha-D-ribose 1-diphosphate (R01049, EC 2.7.6.1). Catalysed by ribose-phosphate pyrophosphokinase: prsA (HFELIS_14940).
  Malonyl-[acyl-carrier protein] + Hexadecanoyl-[acp] <=> 3-Oxostearoyl-[acp]. Hexadecanoyl-[acp] + Malonyl-[acyl-carrier protein] <=> 3-Oxostearoyl-[acp] + Acyl-carrier protein + CO2 (R07762, EC 2.3.1.179). Catalysed by 3-oxoacyl-[acyl-carrier-protein] synthase II: fabF.
  3-Oxostearoyl-[acp] <=> (3R)-3-Hydroxyoctadecanoyl-[acyl-carrier protein]. 3-Oxostearoyl-[acp] + NADPH + H+ <=> (3R)-3-Hydroxyoctadecanoyl-[acyl-carrier protein] + NADP+ (R07763, EC 1.1.1.100). Catalysed by 3-oxoacyl-[acyl-carrier protein] reductase: HFELIS_00110, fabG.
  (3R)-3-Hydroxyoctadecanoyl-[acyl-carrier protein] <=> (2E)-Octadecenoyl-[acp]. (3R)-3-Hydroxyoctadecanoyl-[acyl-carrier protein] <=> (2E)-Octadecenoyl-[acp] + H2O (R07764, EC 2.3.1.-, 4.2.1.-). Catalysed by 3-hydroxyacyl-[acyl-carrier-protein] dehydratase: HFELIS_06990.
  CoA <=> Acyl-carrier protein. CoA + Apo-[acyl-carrier protein] <=> Adenosine 3',5'-bisphosphate + Acyl-carrier protein (R01625, EC 2.7.8.7). Catalysed by holo-[acyl-carrier protein] synthase: acpS (HFELIS_06000).
  Acetoacetyl-CoA <=> Acetoacetate. Succinyl-CoA + Acetoacetate <=> Succinate + Acetoacetyl-CoA (R00410, EC 2.8.3.5). Catalysed by 3-oxoacid CoA-transferase subunit A: scoA (HFELIS_05880); 3-oxoacid CoA-transferase subunit B: lpsJ (HFELIS_05890).
  3-Oxopropanoate <=> beta-Alanine. beta-Alanine + 2-Oxoglutarate <=> 3-Oxopropanoate + L-Glutamate (R00908, EC 2.6.1.19). Catalysed by 4-aminobutyrate aminotransferase: argD.
  Propanoyl-CoA <=> Propanoyl phosphate. Propanoyl-CoA + Orthophosphate <=> Propanoyl phosphate + CoA (R00921, EC 2.3.1.8). Catalysed by phosphate acetyltransferase: HFELIS_09720.
  Fumarate <=> L-Aspartate. L-Aspartate <=> Fumarate + Ammonia (R00490, EC 4.3.1.1). Catalysed by aspartate ammonia-lyase: aspA (HFELIS_01740).
  L-Glutamate <=> L-Glutamine. L-Glutamine + H2O <=> L-Glutamate + Ammonia (R00256, EC 6.3.5.5). Catalysed by carbamoyl-phosphate synthase large subunit: carB; carbamoyl-phosphate synthase small subunit: carA.
  L-Glutamate <=> D-Glutamate (R00260, EC 5.1.1.3). Catalysed by glutamate racemase: HFELIS_06520.
  L-Glutamate <=> (S)-1-Pyrroline-5-carboxylate. (S)-1-Pyrroline-5-carboxylate + NAD+ + 2 H2O <=> L-Glutamate + NADH + H+ (R00707, EC 1.2.1.88). Catalysed by RHH-type transcriptional regulator, proline utilization regulon repressor / proline dehydrogenase / delta 1-pyrroline-5-carboxylate dehydrogenase: putA.
  (4R)-4-Hydroxy-2-oxoglutarate <=> L-erythro-4-Hydroxyglutamate. L-erythro-4-Hydroxyglutamate + 2-Oxoglutarate <=> (4R)-4-Hydroxy-2-oxoglutarate + L-Glutamate (R05052, EC 2.6.1.1). Catalysed by aspartate aminotransferase: aspB.
  L-erythro-4-Hydroxyglutamate <=> L-1-Pyrroline-3-hydroxy-5-carboxylate. L-1-Pyrroline-3-hydroxy-5-carboxylate + NAD+ + 2 H2O <=> L-erythro-4-Hydroxyglutamate + NADH + H+ (R04444, EC 1.2.1.88). Catalysed by RHH-type transcriptional regulator, proline utilization regulon repressor / proline dehydrogenase / delta 1-pyrroline-5-carboxylate dehydrogenase: putA.
  L-erythro-4-Hydroxyglutamate <=> L-1-Pyrroline-3-hydroxy-5-carboxylate. L-1-Pyrroline-3-hydroxy-5-carboxylate + NADP+ + 2 H2O <=> L-erythro-4-Hydroxyglutamate + NADPH + H+ (R04445, EC 1.2.1.88). Catalysed by RHH-type transcriptional regulator, proline utilization regulon repressor / proline dehydrogenase / delta 1-pyrroline-5-carboxylate dehydrogenase: putA.
